One subsystem of AGORA 1.03 Escherichia hermannii NBRC 105704, a genome-scale metabolic model of Escherichia hermannii NBRC 105704: 12 reactions and 18 genes.

1. 2-Hydroxybutyrate:NAD+ Oxidoreductase, EC 1.1.1.27
   2-Hydroxybutyrate + NAD+ ⇌ 2-Oxobutanoate + H+ + NADH  (cytosol)
   Genes: g.24323.CDS.1544

2. 2-Oxobutanoate formate lyase, EC 2.3.1, 2.3.1.54
   2-Oxobutanoate + CoA → Formate + Propanoyl-CoA  (cytosol)
   Genes: (g.24323.CDS.3943 or g.24323.CDS.3006 or g.24323.CDS.2599 or g.24323.CDS.341 or g.24323.CDS.1220) or g.24323.CDS.2599

3. 2-Methylcitrate Synthase, EC 2.3.3.5
   H2O + Oxaloacetate + Propanoyl-CoA → 2-methylcitrate(3-) + CoA + H+  (cytosol)
   Genes: g.24323.CDS.4129

4. Phosphate acetyltransferase, EC 2.3.1.222, 2.3.1.8
   phosphate + Propanoyl-CoA → CoA + Propanoyl phosphate  (cytosol)
   Genes: g.24323.CDS.383

5. Propionate kinase, EC 2.7.2.15
   ADP + Propanoyl phosphate ⇌ ATP + propionate  (cytosol)
   Genes: (g.24323.CDS.3615 or g.24323.CDS.2255 or g.24323.CDS.505) or (g.24323.CDS.3615 or g.24323.CDS.2255) or (g.24323.CDS.3615 or g.24323.CDS.2255)

6. Acetate Coenzyme A Ligase (ADP-Forming), EC 6.2.1.13
   ATP + CoA + propionate → ADP + phosphate + Propanoyl-CoA  (cytosol)
   Genes: g.24323.CDS.771 and unknown gene

7. S 2 Methyl 3 oxopropanoyl CoA pyruvate carboxyltransferase
   (S)-methylmalonyl-CoA(5-) + pyruvate ⇌ Oxaloacetate + Propanoyl-CoA  (cytosol)
   Genes: g.24323.CDS.3393

8. Malonyl CoA pyruvate carboxytransferase
   Malonyl-CoA + pyruvate ⇌ Acetyl-CoA + Oxaloacetate  (cytosol)
   Genes: g.24323.CDS.3393

9. 3-Hydroxypropionate Dehydrogenase, EC 1.1.1.59
   3-hydroxypropionate + NAD+ ⇌ H+ + 3-oxopropanoate + NADH  (cytosol)
   Genes: g.24323.CDS.2564

10. 3-Oxopropanoate:NADP+ oxidoreductase (decarboxylating, CoA-acetylating)
   CoA + 3-oxopropanoate + NADP+ ⇌ H+ + Malonyl-CoA + NADPH  (cytosol)
   Genes: g.24323.CDS.2265 or g.24323.CDS.691

11. Acetoacetyl Coenzyme A:Acetate Coa-Transferase, EC 6.2.1.16
   acetoacetate + ATP + CoA → Acetoacetyl-CoA + AMP + Diphosphate  (cytosol)
   Genes: unknown gene and g.24323.CDS.726

12. 2-Methylisocitrate Dehydratase, EC 4.2.1.99
   (Z)-but-2-ene-1,2,3-tricarboxylate + H2O ⇌ (2S,3R)-3-hydroxybutane-1,2,3-tricarboxylate  (cytosol)
   Genes: g.24323.CDS.3880

Genes: g.24323.CDS.1544, g.24323.CDS.2564, g.24323.CDS.726, g.24323.CDS.771, g.24323.CDS.3393, g.24323.CDS.4129, g.24323.CDS.3880, g.24323.CDS.2265, g.24323.CDS.691, g.24323.CDS.3943, g.24323.CDS.3006, g.24323.CDS.2599, g.24323.CDS.341, g.24323.CDS.1220, g.24323.CDS.3615, g.24323.CDS.2255, g.24323.CDS.505, g.24323.CDS.383

Subsystem: Propanoate metabolism